One subsystem of eiAC560 (shakyawar/SupplMaterial_PhD), a genome-scale metabolic model of Leishmania major strain Friedlin: 6 reactions and 6 genes.
The model file names no subsystems; reactions are grouped by the subsystem or pathway that their identifiers have in BiGG, VMH, KEGG or MetaCyc, so a group may be only a fragment of its pathway.

1. Alcohol dehydrogenase (glycerol), EC 1.1.1.1
   Nicotinamide adenine dinucleotide reduced + D Glyceraldehyde + H <-> Nicotinamide adenine dinucleotide + Glycerol  (cytoplasm)
   Genes: LmjF23.0360 or LmjF30.2090

2. N-acetylglucosamine-6-phosphate deacetylase, EC 3.5.1.25
   H2O + N Acetyl D glucosamine 6 phosphate -> D Glucosamine 6 phosphate + Acetate  (cytoplasm)
   Genes: LmjF36.0040

3. Phosphomannomutase, EC 5.4.2.8
   D Mannose 1 phosphate <-> D Mannose 6 phosphate  (cytoplasm)
   Genes: LmjF36.1960

4. Mannose-6-phosphate isomerase, EC 5.3.1.8
   D Mannose 6 phosphate <-> D Fructose 6 phosphate  (cytoplasm)
   Genes: LmjF32.1580

5. Phosphoglucomutase, EC 5.4.2.2
   D Glucose 1 phosphate <-> D Glucose 6 phosphate  (cytoplasm)
   Genes: LmjF21.0640

6. Phosphopentomutase 2 (deoxyribose), EC 5.4.2.7
   2 Deoxy D ribose 1 phosphate <-> 2 Deoxy D ribose 5 phosphate  (cytoplasm)

Subsystem: Alternate Carbon Metabolism